SRR9275472.asm1 (Gibbons-Lab/2021_microbiome_course_data): Sterol Biosynthesis
Organism: an organism or community that the file does not name
4 reactions and 1 gene.
The model file names no subsystems; reactions are grouped by the subsystem or pathway that their identifiers have in BiGG, VMH, KEGG or MetaCyc, so a group may be only a fragment of its pathway.

1. Hydroxymethylglutaryl CoA reductase, EC 1.1.1.34
   CoA + R Mevalonate + 2 NADP+ <-> 2 H+ + Hydroxymethylglutaryl CoA + 2 NADPH  (cytosol)
   MetaNetX MNXR100659

2. Mevalonate kinase  atp, EC 2.7.1.36
   ATP + R Mevalonate -> R 5 Phosphomevalonate + ADP + H+  (cytosol)
   Genes: k141_28_19
   Rhea 17065, 17066; KEGG R02245; MetaNetX MNXR101495

3. Phosphomevalonate kinase, EC 2.7.4.2
   R 5 Phosphomevalonate + ATP -> R 5 Diphosphomevalonate + ADP  (cytosol)
   Rhea 16341, 16342; KEGG R03245; MetaNetX MNXR103043

4. Diphosphomevalonate decarboxylase, EC 4.1.1.33
   R 5 Diphosphomevalonate + ATP -> ADP + CO2 + Isopentenyl diphosphate + Phosphate  (cytosol)
   Rhea 23732, 23733; KEGG R01121; MetaNetX MNXR97776